Nitrogen metabolism in Escherichia coli UTI89 (UPEC)
Subsystem of AGORA 1.03 Escherichia coli UTI89 (UPEC), a genome-scale metabolic model of Escherichia coli UTI89 (UPEC). It holds 10 reactions and 25 genes.

reaction | equation | compartment | EC | gene rule | PMID
carbamate hydro-lyase | Carbamate + 2 H+ ⇌ CO2 + Ammonium | cytosol | - | - | -
Respiratory nitrate reductase, periplasmic (Menaquinol) | Menaquinol 8 [cytosol] + Nitrate [extracellular space] → H2O [extracellular space] + Menaquinone 8 [cytosol] + Nitrite [extracellular space] | several | - | UTI89_C2484 and UTI89_C2483 and UTI89_C2482 and UTI89_C2481 and UTI89_C2480 | -
Ammonia-forming cytochrome c nitrite reductase, periplasmic (Menaquinol) | 2 H+ [extracellular space] + 3 Menaquinol 8 [cytosol] + Nitrite [extracellular space] → 2 H2O [extracellular space] + 3 Menaquinone 8 [cytosol] + Ammonium [extracellular space] | several | - | UTI89_C4660 and UTI89_C4661 and UTI89_C4662 and UTI89_C4663 | -
Ammonia-forming cytochrome c nitrite reductase, periplasmic (Ubiquinol) | 2 H+ [extracellular space] + Nitrite [extracellular space] + 3 Ubiquinol-8 [cytosol] → 2 H2O [extracellular space] + Ammonium [extracellular space] + 3 Ubiquinone-8 [cytosol] | several | - | UTI89_C4660 and UTI89_C4661 and UTI89_C4662 and UTI89_C4663 | -
Respiratory nitrate reductase, periplasmic (Ubiquinol) | Nitrate [extracellular space] + Ubiquinol-8 [cytosol] → H2O [extracellular space] + Nitrite [extracellular space] + Ubiquinone-8 [cytosol] | several | - | UTI89_C2484 and UTI89_C2483 and UTI89_C2482 and UTI89_C2481 and UTI89_C2480 | -
nitric oxide dioxygenase | NADH + 2 Nitric oxide + 2 O2 → H+ + NAD+ + 2 Nitrate | cytosol | 1.14.12.17 | 364106.8.peg.2872 | -
Nitrate reductase (Ubiquinol-8) | 2 H+ [cytosol] + Nitrate [cytosol] + Ubiquinol-8 [cytosol] → H2O [cytosol] + 2 H+ [extracellular space] + Nitrite [cytosol] + Ubiquinone-8 [cytosol] | several | - | (364106.8.peg.1474 and 364106.8.peg.1475 and 364106.8.peg.1476 and 364106.8.peg.1477) or (364106.8.peg.1728 and 364106.8.peg.1729 and 364106.8.peg.1730 and 364106.8.peg.1731) or (364106.8.peg.2510 and 364106.8.peg.2511 and 364106.8.peg.2512 and 364106.8.peg.2513 and 364106.8.peg.2514) | -
Nitrate reductase (Menaquinol-8) | 2 H+ [cytosol] + Menaquinol 8 [cytosol] + Nitrate [cytosol] → H2O [cytosol] + 2 H+ [extracellular space] + Menaquinone 8 [cytosol] + Nitrite [cytosol] | several | - | (364106.8.peg.1474 and 364106.8.peg.1475 and 364106.8.peg.1476 and 364106.8.peg.1477) or (364106.8.peg.1728 and 364106.8.peg.1729 and 364106.8.peg.1730 and 364106.8.peg.1731) or 364106.8.peg.2514 or 364106.8.peg.3787 | -
nitric oxide dioxygenase | NADPH + 2 Nitric oxide + 2 O2 → H+ + NADP+ + 2 Nitrate | cytosol | 1.14.12.17 | 364106.8.peg.2872 | -
Ureidoglycolate hydrolase | H2O + 2 H+ + (-)-Ureidoglycolate → CO2 + glyoxylate + 2 Ammonium | cytosol | 3.5.1.116, 3.5.3.19 | 364106.8.peg.640 | -